Dorea longicatena DSM 13814 (cgj-tang/MAMBO_MCMC_run): genome-scale metabolic model of Dorea longicatena DSM 13814
File Dorea_0.xml in the GitHub repository cgj-tang/MAMBO_MCMC_run.

The model has 1006 reactions, 939 metabolites and 734 genes. Metabolites by compartment: cytosol 838, extracellular 101.
The model file names no subsystems; reactions are grouped by the subsystem or pathway that their identifiers have in BiGG, VMH, KEGG or MetaCyc, so a group may be only a fragment of its pathway.

Subsystems (reactions, genes):
- Glycerophospholipid metabolism: 135, 17
- Exchange and demand reactions: 95, 0
- Cofactor and Prosthetic Group Biosynthesis: 70, 66
- Fatty acid synthesis: 61, 8
- Transport, extracellular: 56, 43
- Nucleotide Salvage Pathway: 47, 31
- Transport: 46, 67
- Alternate Carbon Metabolism: 45, 70
- Cell Envelope Biosynthesis: 41, 23
- Glycolysis / Gluconeogenesis: 22, 36
- Purine and Pyrimidine Biosynthesis: 21, 29
- Arginine and proline metabolism: 20, 30
- Valine, leucine, and isoleucine metabolism: 19, 15
- Peptide metabolism: 15, 6
- Folate Metabolism: 14, 12
- Reactions with no subsystem: 13, 16
- Tyrosine, Tryptophan, and Phenylalanine Metabolism: 13, 15
- Exchange/demand reaction: 13, 115
- Histidine metabolism: 12, 13
- Pentose phosphate pathway: 12, 20
- Nucleotide interconversion: 11, 12
- Pyruvate metabolism: 10, 20
- Threonine and Lysine Metabolism: 10, 14
- Alanine and Aspartate Metabolism: 9, 12
- Vitamins and Cofactor Biosynthesis: 8, 7
- Methionine Metabolism: 7, 9
- Methionine and cysteine metabolism: 6, 9
- Plant polysaccharide degradation: 6, 2
- Starch and sucrose metabolism: 6, 5
- Porphyrin and chlorophyll metabolism: 6, 6
- Cell wall biosynthesis: 6, 5
- Glycine, serine, alanine, and threonine metabolism: 5, 7
- Terpenoid backbone biosynthesis: 5, 4
- Citric Acid Cycle: 5, 5
- Glycine and Serine Metabolism: 5, 6
- Lysine metabolism: 4, 1
- Purine catabolism: 4, 1
- NAD Metabolism: 4, 3
- Oxidative Phosphorylation: 4, 1
- Fatty acid activation: 4, 1
- Glutamate metabolism: 4, 9
- Peptidoglycan Metabolism: 4, 3
- Butanoate metabolism: 3, 2
- Amino Acid Metabolism: 3, 7
- Membrane Lipid Metabolism: 3, 3
- Nucleotide Metabolism: 3, 3
- Vitamin B12 metabolism: 3, 5
- Cysteine Metabolism: 3, 7
- COA SYNTHESIS: 3, 5
- Fructose and mannose metabolism: 3, 4
- Galactose metabolism: 3, 3
- Methylglyoxal Metabolism: 3, 4
- TETRAHYDROBIOPTERIN METABOLISM: 3, 1
- Inositol phosphate metabolism: 2, 2
- Energy Production and Conversion: 2, 6
- Thiamine metabolism: 2, 2
- Vitamin B6 metabolism: 2, 2
- Respiration: 2, 9
- Biotin metabolism: 2, 3
- Nitrogen metabolism: 2, 0
- Pyrimidine metabolism: 2, 2
- Folate biosynthesis: 2, 2
- Riboflavin metabolism: 2, 2
- Teichoic acid biosynthesis: 2, 2
- Purine synthesis: 2, 2
- Glyoxylate and dicarboxylate metabolism: 2, 3
- Purine metabolism: 2, 0
- Aminosugar metabolism: 2, 1
- Anaplerotic Reactions: 2, 2
- Ubiquinone and other terpenoid-quinone biosynthesis: 2, 2
- Pyrimidine synthesis: 2, 1
- Gluconeogenesis: 2, 0
- Pentose and glucuronate interconversions: 2, 2
- beta-Alanine metabolism: 1, 1
- Transport, Inner Membrane: 1, 3
- Lysine biosynthesis: 1, 1
- Secondary transporters: 1, 2
- Inositol Metabolism: 1, 1
- Fatty Acid Degradation: 1, 1
- Methane metabolism: 1, 1
- Cholesterol metabolism: 1, 1
- Glycine, serine and threonine metabolism: 1, 2
- One carbon pool by folate: 1, 2
- Glycogen and sucrose metabolism: 1, 1
- Peptidoglycan biosynthesis: 1, 1
- Stickland Reaction: 1, 0
- Alternate Carbon and Nitrogen source, Dipeptide Metabolism: 1, 6
- Amino acids and related molecules: 1, 1
- Phenylalanine metabolism: 1, 1
- Nucleotides and nucleic acids: 1, 1
- Nicotinate and nicotinamide metabolism: 1, 1
- Cofactor biosynthesis: Vitamin B12: 1, 1
- Central Metabolism: 1, 1
- CoA Biosynthesis: 1, 1
- ATP-driven transport: 1, 0
- Raffinose Metabolism: 1, 5
- LIPOATE METABOLISM: 1, 1
- Selenoamino acid metabolism: 1, 1
- Naphthalene degradation: 1, 1
- Lipopolysaccharide biosynthesis: 1, 2
- Cofactor and Prosthetic Group Metabolism: 1, 2
- Sulfur metabolism: 1, 2
- Aminosugars metabolism: 1, 3

Biomass reaction biomass0: 0.0078094 acyl carrier protein + 0.092476 Peptidoglycan polymer (n subunits) + 0.50006 L-alanine + 0.0078094 S-Adenosyl-L-methionine + 0.28827 L-argininium(1+) + 0.23468 L-asparagine + 0.23468 L-aspartate(1-) + 40.1701 ATP + 0.0078094 calcium(2+) + 0.0078094 Chloride + 0.0078094 Coenzyme A + 0.0078094 Co2+ + 0.12988 CTP + 0.0078094 Cu2+ + 0.08898 L-cysteine + 0.011747 dATP + 0.011747 dCTP + 0.011747 dGTP + DNA replication + 0.011747 dTTP + 0.0078094 Flavin adenine dinucleotide oxidized + 0.0078094 Fe2+ + 0.0078094 Fe3+ + 0.25601 L-glutamine + 0.25601 L-glutamate(1-) + 0.5958 Glycine + 0.2091 GTP + 34.7965 Water + 0.092623 L-histidine + 0.28255 L-isoleucine + 0.0078094 potassium + 0.43866 L-leucine + 0.33355 L-lysinium(1+) + 0.14934 L-methionine + 0.0078094 magnesium + 0.0078094 Mn2+ + 0.0078094 Nicotinamide adenine dinucleotide + 0.0078094 Nicotinamide adenine dinucleotide phosphate + 0.18056 L-phenylalanine + 0.21543 L-proline + Protein biosynthesis + 0.0078094 Pyridoxal 5'-phosphate + 0.0078094 Riboflavin + RNA transcription + 0.2097 L-serine + 0.0078094 sulfate + 0.24665 L-threonine + 0.055157 L-tryptophan + 0.13425 L-tyrosine + 0.092476 Undecaprenyl diphosphate + 0.14027 UTP + 0.4116 L-valine + 0.0078094 Zinc => 0.092476 Peptidoglycan polymer (n-1 subunits) + 40 ADP + 0.0078094 apoprotein + Produced biomass + 40 proton + 39.9922 hydrogenphosphate + 0.6024 Diphosphate